Pathway: Carbon fixation in photosynthetic organisms - Taylorella asinigenitalis 14/45
KEGG pathway tat00710
Organism: Taylorella asinigenitalis 14/45 (Prokaryotes > Bacteria > Betaproteobacteria > Taylorella)
Derived from the reference map by orthology, which does not show that the pathway is active here.
Class: Metabolism > Energy metabolism

## Reductive pentose phosphate cycle (Calvin cycle) (module M00165, partly present)
1. CO2 + D-Ribulose 1,5-bisphosphate => 3-Phospho-D-glycerate. Reaction R00024. No gene is listed for this step.
2. 3-Phospho-D-glycerate => 3-Phospho-D-glyceroyl phosphate. ATP + 3-Phospho-D-glycerate <=> ADP + 3-Phospho-D-glyceroyl phosphate (R01512, EC 2.7.2.3). Catalysed by phosphoglycerate kinase: pgk (KUM_1062).
3. 3-Phospho-D-glyceroyl phosphate => D-Glyceraldehyde 3-phosphate. D-Glyceraldehyde 3-phosphate + Orthophosphate + NAD+ <=> 3-Phospho-D-glyceroyl phosphate + NADH + H+ (R01061, EC 1.2.1.12). Catalysed by glyceraldehyde 3-phosphate dehydrogenase (phosphorylating): gap (KUM_1061).
4. D-Glyceraldehyde 3-phosphate <=> Glycerone phosphate (R01015, EC 5.3.1.1). Catalysed by triosephosphate isomerase (TIM): tpi (KUM_0504).
5. D-Glyceraldehyde 3-phosphate + Glycerone phosphate => D-Fructose 1,6-bisphosphate. D-Fructose 1,6-bisphosphate <=> Glycerone phosphate + D-Glyceraldehyde 3-phosphate (R01068, EC 4.1.2.13). Catalysed by fructose-bisphosphate aldolase, class II: fba (KUM_1064).
6. D-Fructose 1,6-bisphosphate => D-Fructose 6-phosphate. D-Fructose 1,6-bisphosphate + H2O <=> D-Fructose 6-phosphate + Orthophosphate (R00762, EC 3.1.3.11). Catalysed by fructose-1,6-bisphosphatase I: fbp (KUM_1189).
7. D-Fructose 6-phosphate + D-Glyceraldehyde 3-phosphate <=> D-Erythrose 4-phosphate + D-Xylulose 5-phosphate (R01067, EC 2.2.1.1). Catalysed by transketolase: tktA (KUM_1060).
8. D-Erythrose 4-phosphate + Glycerone phosphate => Sedoheptulose 1,7-bisphosphate. Sedoheptulose 1,7-bisphosphate <=> Glycerone phosphate + D-Erythrose 4-phosphate (R01829, EC 4.1.2.13). Catalysed by fructose-bisphosphate aldolase, class II: fba.
9. From the product of step 7: D-Erythrose 4-phosphate + D-Fructose 6-phosphate => Sedoheptulose 7-phosphate + D-Glyceraldehyde 3-phosphate. Reaction R08575. No gene is listed for this step.
10. From the product of step 8: Sedoheptulose 1,7-bisphosphate => Sedoheptulose 7-phosphate. Reaction R01845. No gene is listed for this step.
11. Sedoheptulose 7-phosphate + D-Glyceraldehyde 3-phosphate <=> D-Ribose 5-phosphate + D-Xylulose 5-phosphate (R01641, EC 2.2.1.1). Catalysed by transketolase: tktA.
12. D-Ribose 5-phosphate <=> D-Ribulose 5-phosphate (R01056, EC 5.3.1.6). Catalysed by ribose 5-phosphate isomerase A: rpiA (KUM_0979).
13. From the product of step 11: D-Xylulose 5-phosphate => D-Ribulose 5-phosphate. D-Ribulose 5-phosphate <=> D-Xylulose 5-phosphate (R01529, EC 5.1.3.1). Catalysed by ribulose-phosphate 3-epimerase: cbbeP (KUM_1370).
14. D-Ribulose 5-phosphate => D-Ribulose 1,5-bisphosphate. Reaction R01523. No gene is listed for this step.

## Further reactions
  Oxaloacetate => (S)-Malate. (S)-Malate + NAD+ <=> Oxaloacetate + NADH + H+ (R00342, EC 1.1.1.37). Catalysed by malate dehydrogenase: KUM_0429.
  (S)-Malate <=> Pyruvate + CO2. (S)-Malate + NADP+ <=> Pyruvate + CO2 + NADPH + H+ (R00216, EC 1.1.1.40). Catalysed by malate dehydrogenase (oxaloacetate-decarboxylating)(NADP+): maeB (KUM_0460).
